Path2Models BMID000000140913: Riboflavin metabolism
Organism: Francisella tularensis subsp. tularensis TIGB03
9 reactions and 5 genes.
The model assigns no subsystems; reactions are grouped by the KEGG pathway of their KEGG reaction, so a group may be only a fragment of its pathway. Arrows are two-way because the pipeline did not curate directions.

reaction | equation | compartment | EC | gene rule | PMID
ATP:FMN adenylyltransferase | H(+) + ATP + flavin mononucleotide ⇌ diphosphate(3-) + FAD | intracellular | 2.7.7.2 | FTU_0955 | -
GTP 7,8-8,9-dihydrolase (diphosphate-forming) | 3 H2O + GTP ⇌ 2 H(+) + diphosphate(3-) + formate + 2,5-diamino-4-hydroxy-6-(5-phosphonatoribosylamino)pyrimidine(3-) | intracellular | 3.5.4.25 | FTU_1677 | -
2,5-Diamino-6-hydroxy-4-(5-phosphoribosylamino)-pyrimidine 2-aminohydrolase | H(+) + H2O + 2,5-diamino-4-hydroxy-6-(5-phosphonatoribosylamino)pyrimidine(3-) ⇌ NH4(+) + 5-amino-6-(5-phospho-D-ribosylamino)uracil | intracellular | 3.5.4.26 | FTU_1675 | -
5-amino-6-(5-phosphoribitylamino)uracil:NADP+ 1'-oxidoreductase | H(+) + 5-amino-6-(5-phospho-D-ribosylamino)uracil + NADPH ⇌ 5-amino-6-(5-phospho-D-ribitylamino)uracil + NADP(+) | intracellular | 1.1.1.193 | FTU_1675 | -
D-ribulose 5-phosphate formate-lyase (L-3,4-dihydroxybutan-2-one 4-phosphate-forming) | H(+) + 1-deoxy-L-glycero-tetrulose 4-phosphate + formate ⇌ D-ribulose 5-phosphate(2-) | intracellular | 4.1.99.12 | FTU_1677 | -
ATP:riboflavin 5'-phosphotransferase | H(+) + flavin mononucleotide + ADP ⇌ riboflavin + ATP | intracellular | 2.7.1.26 | FTU_0955 | -
6,7-Dimethyl-8-(1-D-ribityl)lumazine:6,7-dimethyl-8-(1-D-ribityl)lumazine 2,3-butanediyltransferase | H(+) + riboflavin + 5-amino-6-(D-ribitylamino)uracil ⇌ H(+) + 2 6,7-dimethyl-8-(1-D-ribityl)lumazine | intracellular | 2.5.1.9 | FTU_1676 | -
5-amino-6-(D-ribitylamino)uracil butanedionetransferase | H(+) + 6,7-dimethyl-8-(1-D-ribityl)lumazine + 2 H2O + phosphate ⇌ H(+) + 1-deoxy-L-glycero-tetrulose 4-phosphate + 5-amino-6-(D-ribitylamino)uracil | intracellular | 2.5.1.78, 2.5.1.9 | FTU_1678 | -
CTP:riboflavin 5'-phosphotransferase | H(+) + CDP + flavin mononucleotide ⇌ riboflavin + CTP(3-) | intracellular | 2.7.1.161 | FTU_0955 | -

Genes: FTU_1677, FTU_0955, FTU_1675, FTU_1678, FTU_1676